Transport, Outer Membrane in an organism or community that the file does not name
Subsystem of SRR9221990.asm1 (Gibbons-Lab/2021_microbiome_course_data), a genome-scale metabolic model of an organism or community that the file does not name. It holds 16 reactions.
The model file names no subsystems; reactions are grouped by the subsystem or pathway that their identifiers have in BiGG, VMH, KEGG or MetaCyc, so a group may be only a fragment of its pathway.

1. 1,4-alpha-D-glucan transport via diffusion (extracellular to periplasm) irreversible (14GLUCANtexi), EC 2.4.1.161
   1,4-alpha-D-glucan [extracellular space] → 1,4-alpha-D-glucan [periplasm]

2. 3-methylbutanoic acid transport via diffusion (extracellular to periplasm) (3MBtex)
   3-Methylbutanoic acid [extracellular space] ⇌ 3-Methylbutanoic acid [periplasm]

3. Adenosine transport via diffusion (extracellular to periplasm) (ADNtex)
   Adenosine [extracellular space] ⇌ Adenosine [periplasm]

4. Deoxyadenosine transport via diffusion (extracellular to periplasm) (DADNtex)
   Deoxyadenosine [extracellular space] ⇌ Deoxyadenosine [periplasm]

5. D arginine transport via diffusion  extracellular to periplasm (DARGtex)
   D-Arginine [extracellular space] ⇌ D-Arginine [periplasm]

6. Deoxycytidine transport via diffusion (extracellular to periplasm) (DCYTtex)
   Deoxycytidine [extracellular space] ⇌ Deoxycytidine [periplasm]

7. D lysine transport via diffusion  extracellular to periplasm (DLYStex)
   D-Lysine [extracellular space] ⇌ D-Lysine [periplasm]

8. Deoxyuridine transport via diffusion (extracellular to periplasm) (DURItex)
   Deoxyuridine [extracellular space] ⇌ Deoxyuridine [periplasm]

9. Fe-enterobactin transport via ton system (extracellular) (FEENTERtonex)
   Fe-enterobactin [extracellular space] + H+ [periplasm] → Fe-enterobactin [periplasm] + H+ [cytosol]

10. Hexadecanoate transport via facilitated irreversible diffusion (extracellular to periplasm) (HDCAtexi)
   Hexadecanoate (n-C16:0) [extracellular space] → Hexadecanoate (n-C16:0) [periplasm]

11. Inosine transport via diffusion (extracellular to periplasm) (INStex)
   Inosine [extracellular space] ⇌ Inosine [periplasm]

12. MaltoseMaltotriose transport via diffusion (extracellular to periplasm) irreversible (MALTtexi)
   Maltose [extracellular space] → Maltose [periplasm]

13. Oxo arginine transport via diffusion  extracellular to periplasm (OARGtex)
   2-Oxoarginine [extracellular space] ⇌ 2-Oxoarginine [periplasm]

14. Salmochelin S4 Fe III transport via ton system extracellular (SALCHS4FEtonex)
   H+ [periplasm] + Salmochelin-S4-Fe-III [extracellular space] → H+ [cytosol] + Salmochelin-S4-Fe-III [periplasm]

15. Tetradecanoate transport via facilitated irreversible diffusion (extracellular to periplasm) (TTDCAtexi)
   Tetradecanoate (n-C14:0) [extracellular space] → Tetradecanoate (n-C14:0) [periplasm]

16. Uridine transport via diffusion (extracellular to periplasm) (URItex)
   Uridine [extracellular space] ⇌ Uridine [periplasm]